Cardiolipin Biosynthesis CL(10:0/10:0/i-17:0/22:0) (SMP0175800, PW177492)

Organism: Homo sapiens
Category: Metabolite Pathway / Metabolic

Description
Cardiolipin (CL) is an important component of the inner mitochondrial membrane where it constitutes about 20% of the total lipid composition. It is essential for the optimal function of numerous enzymes that are involved in mitochondrial energy metabolism (Wikipedia). Cardiolipin biosynthesis occurs mainly in the mitochondria, but there also exists an alternative synthesis route for CDP-diacylglycerol that takes place in the endoplasmic reticulum. This second route may supplement this pathway. All membrane-localized enzymes are coloured dark green in the image. First, dihydroxyacetone phosphate (or glycerone phosphate) from glycolysis is used by the cytosolic enzyme glycerol-3-phosphate dehydrogenase [NAD(+)] to synthesize sn-glycerol 3-phosphate. Second, the mitochondrial outer membrane enzyme glycerol-3-phosphate acyltransferase esterifies an acyl-group to the sn-1 position of sn-glycerol 3-phosphate to form 1-acyl-sn-glycerol 3-phosphate (lysophosphatidic acid or LPA). Third, the enzyme 1-acyl-sn-glycerol-3-phosphate acyltransferase converts LPA into phosphatidic acid (PA or 1,2-diacyl-sn-glycerol 3-phosphate) by esterifying an acyl-group to the sn-2 position of the glycerol backbone. PA is then transferred to the inner mitochondrial membrane to continue cardiolipin synthesis. Fourth, magnesium-dependent phosphatidate cytidylyltransferase catalyzes the conversion of PA into CDP-diacylglycerol. Fifth, CDP-diacylglycerol--glycerol-3-phosphate 3-phosphatidyltransferase synthesizes phosphatidylglycerophosphate (PGP). Sixth, phosphatidylglycerophosphatase and protein-tyrosine phosphatase dephosphorylates PGP to form phosphatidylglycerol (PG). Last, cardiolipin synthase catalyzes the synthesis of cardiolipin by transferring a phosphatidyl group from a second CDP-diacylglycerol to PG. It requires a divalent metal cation cofactor.

References
PMID 16678169, PMID 21173190, PMID 22409430, PMID 18238778, PMID 16460752, PMID 24549054, PMID 7772607, PMID 14702039, PMID 17974005